Pathway: Aminoacyl-tRNA biosynthesis - Acinetobacter sp. Ac-14
KEGG pathway acic00970
Organism: Acinetobacter sp. Ac-14 (Prokaryotes > Bacteria > other Gammaproteobacteria > Acinetobacter)
The steps and any description are KEGG's general ones. This genome's genes are matched to them by orthology.
Only part of this genome's gene assignments is listed here.
Class: Genetic Information Processing > Translation

Reactions
  L-Alanine => L-Alanyl-tRNA. ATP + L-Alanine + tRNA(Ala) <=> AMP + Diphosphate + L-Alanyl-tRNA (R03038, EC 6.1.1.7). Catalysed by alanyl-tRNA synthetase: alaS (IOD65_13345).
  L-Asparaginyl-tRNA(Asn) => L-Aspartyl-tRNA(Asn). L-Asparaginyl-tRNA(Asn) + L-Glutamate + Orthophosphate + ADP <=> L-Aspartyl-tRNA(Asn) + L-Glutamine + ATP + H2O (R04212, EC 6.3.5.6). Catalysed by aspartyl-tRNA(Asn)/glutamyl-tRNA(Gln) amidotransferase subunit A: gatA (IOD65_04470); aspartyl-tRNA(Asn)/glutamyl-tRNA(Gln) amidotransferase subunit B: gatB (IOD65_04465); aspartyl-tRNA(Asn)/glutamyl-tRNA(Gln) amidotransferase subunit C: gatC (IOD65_04475).
  Glutaminyl-tRNA => L-Glutamyl-tRNA(Gln). Glutaminyl-tRNA + L-Glutamate + Orthophosphate + ADP <=> L-Glutamyl-tRNA(Gln) + L-Glutamine + ATP + H2O (R03905, EC 6.3.5.7). Catalysed by aspartyl-tRNA(Asn)/glutamyl-tRNA(Gln) amidotransferase subunit A: gatA; aspartyl-tRNA(Asn)/glutamyl-tRNA(Gln) amidotransferase subunit B: gatB; aspartyl-tRNA(Asn)/glutamyl-tRNA(Gln) amidotransferase subunit C: gatC.
  Glycine => Glycyl-tRNA(Gly). ATP + Glycine + tRNA(Gly) <=> AMP + Diphosphate + Glycyl-tRNA(Gly) (R03654, EC 6.1.1.14). Catalysed by glycyl-tRNA synthetase alpha chain: glyQ (IOD65_02875).
  L-Histidine => L-Histidyl-tRNA(His). ATP + L-Histidine + tRNA(His) <=> AMP + Diphosphate + L-Histidyl-tRNA(His) (R03655, EC 6.1.1.21). Catalysed by histidyl-tRNA synthetase: hisS (IOD65_17125).
  L-Isoleucine => L-Isoleucyl-tRNA(Ile). ATP + L-Isoleucine + tRNA(Ile) <=> AMP + Diphosphate + L-Isoleucyl-tRNA(Ile) (R03656, EC 6.1.1.5). Catalysed by isoleucyl-tRNA synthetase: ileS (IOD65_00745).
  L-Lysine => L-Lysyl-tRNA. ATP + L-Lysine + tRNA(Lys) <=> AMP + Diphosphate + L-Lysyl-tRNA (R03658, EC 6.1.1.6). Catalysed by lysyl-tRNA synthetase, class II: lysS (IOD65_14635).
  L-Methionine => L-Methionyl-tRNA. ATP + L-Methionine + tRNA(Met) <=> AMP + Diphosphate + L-Methionyl-tRNA (R03659, EC 6.1.1.10). Catalysed by methionyl-tRNA synthetase: metG (IOD65_15785).
  L-Phenylalanine => L-Phenylalanyl-tRNA(Phe). ATP + L-Phenylalanine + tRNA(Phe) <=> AMP + Diphosphate + L-Phenylalanyl-tRNA(Phe) (R03660, EC 6.1.1.20). Catalysed by phenylalanyl-tRNA synthetase alpha chain: pheS (IOD65_16545); phenylalanyl-tRNA synthetase beta chain: pheT (IOD65_16540).
  L-Proline => L-Prolyl-tRNA(Pro). ATP + L-Proline + tRNA(Pro) <=> AMP + Diphosphate + L-Prolyl-tRNA(Pro) (R03661, EC 6.1.1.15). Catalysed by prolyl-tRNA synthetase: IOD65_04250.
  L-Serine => L-Seryl-tRNA(Ser). ATP + L-Serine + tRNA(Ser) <=> AMP + Diphosphate + L-Seryl-tRNA(Ser) (R03662, EC 6.1.1.11). Catalysed by seryl-tRNA synthetase: serS (IOD65_04880).
  L-Threonine => L-Threonyl-tRNA(Thr). ATP + L-Threonine + tRNA(Thr) <=> AMP + Diphosphate + L-Threonyl-tRNA(Thr) (R03663, EC 6.1.1.3). Catalysed by threonyl-tRNA synthetase: thrS (IOD65_16600).
  L-Tryptophan => L-Tryptophanyl-tRNA(Trp). ATP + L-Tryptophan + tRNA(Trp) <=> AMP + Diphosphate + L-Tryptophanyl-tRNA(Trp) (R03664, EC 6.1.1.2). Catalysed by tryptophanyl-tRNA synthetase: trpS (IOD65_05040).
  L-Aspartate => L-Aspartyl-tRNA(Asp). tRNA(Asp) + L-Aspartate + ATP <=> L-Aspartyl-tRNA(Asp) + Diphosphate + AMP (R05577, EC 6.1.1.12). Catalysed by aspartyl-tRNA synthetase: aspS (IOD65_03825).
  L-Serine => L-Seryl-tRNA(Sec). ATP + L-Serine + tRNA(Sec) <=> AMP + Diphosphate + L-Seryl-tRNA(Sec) (R08218, EC 6.1.1.11). Catalysed by seryl-tRNA synthetase: serS.

Other genes on the map
  IOD65_05195: tRNA-Cys [K14222]
  IOD65_01045: tRNA-Ile [K14227]
  IOD65_07260: tRNA-Trp [K14235]
  IOD65_07270: tRNA-Trp [K14235]
  IOD65_18270: tRNA-Trp [K14235]
